AGORA2 Enterococcus faecalis ERV41: Starch and sucrose metabolism
Organism: Enterococcus faecalis ERV41
13 reactions and 19 genes.

- cellobiose + H2O => 2 D-glucose in the cytosol. 1,4-beta-D-Glucan glucohydrolase (EC 3.2.1.21), encoded by WP_010715114.1 or HMPREF1334_RS12525 or HMPREF1334_RS15465 or HMPREF1334_RS09995 or HMPREF1334_RS12500. MetaNetX MNXR6106.
- 2 D-Glucose 1-phosphate + H+ <=> Alpha-D-Glucose 1,6-bisphosphate + D-glucose in the cytosol. D Glucose 1 phosphate D glucose 1 phosphate 6 phosphotransferase, encoded by WP_002383566.1 or WP_002383690.1. MetaNetX MNXR93696.
- H2O + alpha-Methyl-D-glucoside <=> D-glucose + methanol in the cytosol. beta-glucosidase (methyl-alpha-D-glucoside) (EC 3.2.1.21), encoded by HMPREF1334_RS09995 or HMPREF1334_RS12500 or WP_010715114.1 or HMPREF1334_RS15465 or HMPREF1334_RS12525. MetaNetX MNXR94312.
- H2O + beta-Methylglucoside <=> D-glucose + methanol in the cytosol. beta-glucosidase (EC 3.2.1.21), encoded by HMPREF1334_RS09995 or HMPREF1334_RS12500 or WP_010715114.1 or HMPREF1334_RS12525 or HMPREF1334_RS15465. MetaNetX MNXR94313.
- Maltose + phosphate <=> beta D-Glucose 1-phosphate + D-glucose in the cytosol. Maltose phosphorylase (EC 2.4.1.8), encoded by unknown gene and (WP_010715073.1 or HMPREF1334_RS04490). MetaNetX MNXR93724.
- phosphate + Trehalose <=> beta D-Glucose 1-phosphate + D-glucose in the cytosol. alpha,alpha-Trehalose:orthophosphate beta-D-glucosyltransferase (EC 2.4.1.64), encoded by (WP_010715073.1 or HMPREF1334_RS04490) and unknown gene. MetaNetX MNXR93767.
- 2 Sucrose <=> 1F-beta-D-Fructosylsucrose + D-glucose in the cytosol. Sucrose:sucrose 1F-beta-D-fructosyltransferase, encoded by HMPREF1334_RS18035 or WP_002356538.1.
- H2O + Sucrose 6-phosphate => D-Fructose + D-Glucose 6-phosphate in the cytosol. beta-fructofuranosidase (EC 3.2.1.26), no gene assigned. MetaNetX MNXR82862.
- phosphate + alpha,alpha-Trehalose 6-phosphate <=> D-Glucose 1-phosphate + D-Glucose 6-phosphate in the cytosol. trehalose 6-phosphate:phosphate b-D-glucosyltransferase (EC 2.4.1.216), encoded by HMPREF1334_RS14810. MetaNetX MNXR70913.
- 3-Phospho-D-glyceroyl phosphate + D-Glucose 1-phosphate => 3-Phospho-D-glycerate + Alpha-D-Glucose 1,6-bisphosphate in the cytosol. 3 phospho D glyceroyl phosphate alpha D glucose 1 phosphate 6 phosphotransferase, encoded by HMPREF1334_RS17095.
- H2O + Maltose => 2 D-glucose in the cytosol. Alpha-Glucosidase (EC 3.2.1.20), encoded by HMPREF1334_RS11960 or HMPREF1334_RS08975. KEGG R00028; MetaNetX MNXR101350.
- H2O + Maltose 6-phosphate => D-Glucose 6-phosphate + D-glucose in the cytosol. maltose-6-phosphate hydrolase (EC 3.2.1.122), no gene assigned. MetaNetX MNXR93691.
- Acetyl-CoA + Maltose <=> Acetyl-maltose + CoA in the cytosol. maltose O-acetyltransferase (EC 2.3.1.79), encoded by HMPREF1334_RS04005 or HMPREF1334_RS16920 or WP_002383873.1 or HMPREF1334_RS08175. MetaNetX MNXR3392.